One subsystem of Path2Models BMID000000140626, a genome-scale metabolic model of Ethanoligenens harbinense (strain DSM 18485 / JCM 12961 / CGMCC 1.5033 / YUAN-3): 13 reactions and 18 genes.
The model assigns no subsystems; reactions are grouped by the KEGG pathway of their KEGG reaction, so a group may be only a fragment of its pathway. Arrows are two-way because the pipeline did not curate directions.

1. sn-Glycero-3-phosphoethanolamine glycerophosphohydrolase, EC 3.1.4.2, 3.1.4.46
   H2O + sn-glycero-3-phosphoethanolamine zwitterion <=> H(+) + ethanolamine + sn-glycerol 3-phosphate(2-)  (intracellular)
   Genes: Ethha_0915

2. acyl-CoA:sn-glycerol-3-phosphate 1-O-acyltransferase, EC 2.3.1.15
   CoA + 1-acyl-sn-glycerol 3-phosphate <=> acyl-CoA + sn-glycerol 3-phosphate(2-)  (intracellular)
   Genes: Ethha_0315 or Ethha_1155 or MetaCyc_GIWT_1185_MONOMER

3. acyl-CoA:1-acyl-sn-glycerol-3-phosphate 2-O-acyltransferase, EC 2.3.1.51
   a 1,2-diacylglycerol-3-phosphate + CoA <=> 1-acyl-sn-glycerol 3-phosphate + acyl-CoA  (intracellular)
   Genes: Ethha_1459 or MetaCyc_GIWT_1496_MONOMER

4. sn-Glycerol-3-phosphate:NAD+ 2-oxidoreductase, EC 1.1.1.261, 1.1.1.8, 1.1.1.94
   H(+) + NADH(2-) + glycerone phosphate <=> sn-glycerol 3-phosphate(2-) + NAD(+)  (intracellular)
   Genes: Ethha_1156

5. sn-Glycerol-3-phosphate:NADP+ 2-oxidoreductase, EC 1.1.1.261, 1.1.1.94
   H(+) + NADPH + glycerone phosphate <=> NADP(+) + sn-glycerol 3-phosphate(2-)  (intracellular)
   Genes: Ethha_1156 or MetaCyc_GIWT_1186_MONOMER

6. sn-Glycero-3-phosphocholine glycerophosphohydrolase, EC 3.1.4.2, 3.1.4.46
   H2O + L-alpha-glycerophosphocholine <=> H(+) + sn-glycerol 3-phosphate(2-) + choline  (intracellular)
   Genes: Ethha_0915

7. CDP-diacylglycerol:sn-glycerol-3-phosphate 3-phosphatidyltransferase, EC 2.7.8.5
   H(+) + CMP + 3-(3-sn-phosphatidyl)-sn-glycerol 1-phosphate <=> a CDP-diacylglycerol + sn-glycerol 3-phosphate(2-)  (intracellular)
   Genes: Ethha_1017 or Ethha_1284 or Ethha_1298 or Ethha_1977 or MetaCyc_GIWT_2018_MONOMER

8. CTP:phosphatidate cytidyltransferase, EC 2.7.7.41
   H(+) + diphosphate(3-) + a CDP-diacylglycerol <=> H(+) + a 1,2-diacylglycerol-3-phosphate + CTP(3-)  (intracellular)
   Genes: Ethha_1620 or MetaCyc_GIWT_1657_MONOMER

9. ATP:1,2-diacylglycerol 3-phosphotransferase, EC 2.7.1.107
   H(+) + a 1,2-diacylglycerol-3-phosphate + ADP <=> ATP + 1,2-diacyl-sn-glycerol  (intracellular)
   Genes: Ethha_1190 or MetaCyc_GIWT_60_MONOMER or MetaCyc_GIWT_1221_MONOMER

10. 1,2-diacyl-sn-glycerol 3-phosphate phosphohydrolase, EC 3.1.3.4, 3.1.3.81
   1,2-diacyl-sn-glycerol + phosphate <=> a 1,2-diacylglycerol-3-phosphate + H2O  (intracellular)
   Genes: Ethha_1190

11. CTP:1,2-diacyl-sn-glycerol 3-phosphotransferase, EC 2.7.1.174
   H(+) + a 1,2-diacylglycerol-3-phosphate + CDP <=> 1,2-diacyl-sn-glycerol + CTP(3-)  (intracellular)
   Genes: Ethha_1190

12. CTP:sn-glycerol-3-phosphate cytidylyltransferase, EC 2.7.7.39
   H(+) + diphosphate(3-) + CDP-glycerol(2-) <=> H(+) + CTP(3-) + sn-glycerol 3-phosphate(2-)  (intracellular)

13. Phosphatidylglycerophosphate phosphohydrolase, EC 3.1.3.27
   H2O + 3-(3-sn-phosphatidyl)-sn-glycerol 1-phosphate <=> sn-glycerol 3-phosphate(2-) + phosphate  (intracellular)

Subsystem: Glycerophospholipid metabolism